747.973 (emmamglass/Bacterial_Pathogens_GENRE_Database): Fructose and mannose metabolism
Organism: Pasteurella multocida
13 reactions and 23 genes.
The model file names no subsystems; reactions are grouped by the subsystem or pathway that their identifiers have in BiGG, VMH, KEGG or MetaCyc, so a group may be only a fragment of its pathway.
Identifiers like marf:CJ739_2575 are KEGG genes, often of other species, which seem to stand in for this genome's matching genes.

- Levan + H2O ⇌ D-Fructose in the cytosol. beta-D-Fructan fructohydrolase (EC 3.2.1.80), encoded by marf:CJ739_2575.
- Protein N-pros-phosphohistidine + D-Fructose ⇌ Protein histidine + D-fructose-1-phosphate in the cytosol. Protein-N(pai)-phosphohistidine:sugar N(pai)-phosphotransferase (EC 2.7.1.69), encoded by bsun:A4G13_07870 or ssyr:SSYRP_v1c08530 or dno:DNO_0610.
- D-fructose-1-phosphate ⇌ D-Glyceraldehyde + Glycerone-phosphate in the cytosol. D-Fructose 1-phosphate D-glyceraldehyde-3-phosphate-lyase (EC 4.1.2.13), encoded by pdag:4362423_02014 or dov:DSCO28_33870 or pdag:4362423_01916.
- L-Fuculose1-phosphate ⇌ L-Lactaldehyde + Glycerone-phosphate in the cytosol. L-Fuculose-1-Phosphate Lactaldehyde-Lyase (EC 4.1.2.17), encoded by rpne:NCTC8284_00979 or pdag:4362423_01531.
- ATP + D-fructose-1-phosphate ⇌ ADP + H+ + D-fructose-1,6-bisphosphate in the cytosol. Fructose-1-Phosphate Kinase (EC 2.7.1.56), encoded by pdag:4362423_01959.
- D-Mannitol + Protein N-pros-phosphohistidine ⇌ 1-O-phosphonato-D-mannitol + Protein histidine in the cytosol. Protein-N(pai)-phosphohistidine:sugar N(pai)-phosphotransferase (EC 2.7.1.69), encoded by dat:HRM2_08670.
- beta-D-Mannose + Protein N-pros-phosphohistidine ⇌ D-mannose-6-phosphate + Protein histidine in the cytosol. Protein-N(pai)-phosphohistidine:sugar N(pai)-phosphotransferase (EC 2.7.1.69), encoded by pdag:4362423_01122 or pdag:4362423_01124 or pdag:4362423_01123.
- D-Mannose1-phosphate ⇌ D-mannose-6-phosphate in the cytosol. D-Mannose 6-phosphate 1,6-phosphomutase (EC 5.4.2.8), encoded by pdag:4362423_01599 or pdag:4362423_01306.
- D-mannose-6-phosphate ⇌ 6-O-phosphonato-beta-D-fructofuranose in the cytosol. D-mannose-6-phosphate aldose-ketose-isomerase (EC 5.3.1.8), encoded by pdag:4362423_01119.
- ATP + D-Fructose ⇌ ADP + H+ + 6-O-phosphonato-beta-D-fructofuranose in the cytosol. ATP:D-fructose 6-phosphotransferase (EC 2.7.1.1, 2.7.1.4), encoded by pdag:4362423_02000 or pdag:4362423_01914.
- D-Allose 6-phosphate ⇌ Allulose 6-phosphate in the cytosol. D-Allose-6-Phosphate Aldose-Ketose-Isomerase (EC 5.3.1.-), encoded by dfg:B0537_15720 or pcay:FRD00_24375.
- L-Fucose ⇌ L-Fuculose in the cytosol. L-Fucose Aldose-Ketose-Isomerase (EC 5.3.1.25, 5.3.1.3), encoded by pdag:4362423_01534.
- ATP + L-Fuculose ⇌ ADP + H+ + L-Fuculose1-phosphate in the cytosol. ATP:L-fuculose 1-phosphotransferase (EC 2.7.1.51), encoded by pdag:4362423_01533.

Genes: pdag:4362423_02014, dov:DSCO28_33870, pdag:4362423_01916, marf:CJ739_2575, dfg:B0537_15720, pcay:FRD00_24375, pdag:4362423_01599, pdag:4362423_01306, rpne:NCTC8284_00979, pdag:4362423_01531, bsun:A4G13_07870, ssyr:SSYRP_v1c08530, dno:DNO_0610, dat:HRM2_08670, pdag:4362423_01119, pdag:4362423_02000, pdag:4362423_01914, pdag:4362423_01534, pdag:4362423_01122, pdag:4362423_01124, pdag:4362423_01123, pdag:4362423_01959, pdag:4362423_01533